bin30.mdl (vicru93/Community-scale-metabolic-modelling-in-AD): Cofactor and Prosthetic Group Biosynthesis
Organism: an organism or community that the file does not name
7 reactions and 2 genes.
The model file names no subsystems; reactions are grouped by the subsystem or pathway that their identifiers have in BiGG, VMH, KEGG or MetaCyc, so a group may be only a fragment of its pathway.

1. 1-Deoxy-D-xylulose kinase (rxn08380_c0), EC 2.7.1.-
   ATP + 1-Deoxy-D-xylulose -> ADP + H+ + 1-deoxy-D-xylulose5-phosphate  (cytosol)
   Genes: bin30.fa_assembly.RAST.CDS.738_mRNA and bin30.fa_assembly.RAST.CDS.738

2. 2-octaprenyl-6-methoxyphenol hydroxylase (anaerobic) (rxn09043_c0)
   2-Octaprenyl-6-methoxyphenol + 3 H2O + 2 ATP + NAD -> 2-Octaprenyl-6-methoxy-1,4-benzoquinol + NADH + 2 ADP + 2 Phosphate + 3 H+  (cytosol)

3. protoporphyrinogen oxidase (anaerobic) (rxn09180_c0), EC 1.3.3.4
   ProtoporphyrinogenIX + 3 Fumarate -> Protoporphyrin + 3 Succinate  (cytosol)

4. L-aspartate oxidase (rxn08166_c0)
   H+ + Iminoaspartate + Ubiquinol-8 -> L-Aspartate + Ubiquinone-8  (cytosol)

5. S-adenosylmethione:2-demethylmenaquinone methyltransferase (rxn10094_c0)
   S-Adenosyl-L-methionine + 2-Demethylmenaquinone 8 -> S-Adenosyl-homocysteine + H+ + Menaquinone 8  (cytosol)

6. 2-Octaprenyl-3-methyl-6-methoxy-1,4-benzoquinol hydroxylase (anaerobic) (rxn09041_c0)
   2-Octaprenyl3-methyl-6-methoxy- 1,4-benzoquinol + 3 H2O + 2 ATP + NAD -> NADH + 2 ADP + 2 Phosphate + 3 H+ + 2-Octaprenyl-3-methyl-5-hydroxy-6-methoxy-1,4-benzoquinol  (cytosol)

7. 2-Octaprenylphenol hydroxylase (anaerobic) (rxn09045_c0)
   2-Octaprenylphenol + 3 H2O + 2 ATP + NAD -> 2-Octaprenyl-6-hydroxyphenol + NADH + 2 ADP + 2 Phosphate + 3 H+  (cytosol)

Genes: bin30.fa_assembly.RAST.CDS.738_mRNA, bin30.fa_assembly.RAST.CDS.738